# Cationic antimicrobial peptide (CAMP) resistance - Helicobacter pylori SouthAfrica7
KEGG pathway hes01503
Organism: Helicobacter pylori SouthAfrica7 (Prokaryotes > Bacteria > Campylobacterota > Helicobacter)
Genes are placed on KEGG's reference pathway by orthology. The organism may not use every step.
Class: Human Diseases > Drug resistance: antimicrobial

Interactions and regulation (reference wiring, genes placed by orthology)
HPSA_02855 [acrA] binds HPSA_02860 [acrB].
The complex of HPSA_02855 [acrA] + HPSA_02860 [acrB] binds HPSA_02850 [tolC]/HPSA_07085 [tolC].
HPSA_07510 [lpxA] activates KDO2-lipid A.

Genes
HPSA_00105: lipid [K03760; EC 2.7.8.43]
HPSA_03710: N-acetylmuramoyl-L-alanine amidase [K01448; EC 3.5.1.28]
putative serine protease (HPSA_02160): putative signal peptide [K04771; EC 3.4.21.107]
HPSA_06805: peptidyl-prolyl cis-trans isomerase B, cyclosporin-type rotamase (ppi) [K03767; EC 5.2.1.8]
HPSA_02855: putative efflux transporter [K03585]
HPSA_02860: acriflavine resistance protein AcrB [K18138]
HPSA_02850: outer-membrane protein of the hefABC efflux system [K12340]
HPSA_07085: lipase-like protein [K12340]
HPSA_07510: UDP-N-acetylglucosamine acyltransferase [K00677; EC 2.3.1.129]
